# Phosphatidylethanolamine Biosynthesis PE(20:5(5Z,8Z,11Z,14Z,17Z)/20:1(11Z)) (SMP0015619, PW016491)

Organism: Homo sapiens
Category: Metabolic

## Summary
Phosphatidylethanolamines (PE) are a class of phospholipids that incorporate a phosphoric acid headgroup into a diacylglycerol backbone. They are the second most abundant phospholipid in eukaryotic cell membranes, and contrary to phosphatidylcholine, it is concentrated with phosphatidylserine in the cell membrane's inner leaflet. In Homo sapiens, there exist two phosphatidylethanolamine biosynthesis pathways. In the visualization, all enzymes that are dark green in colour are membrane-localized. The first pathway synthesizes phosphatidylethanolamine from ethanolamine via the Kennedy pathway. First, the cytosol-localized enzyme choline/ethanolamine kinase catalyzes the conversion of choline into phosphocholine. Second, choline-phosphate cytidylyltransferase, localized to the endoplasmic reticulum membrane, catalyzes the conversion of phosphocholine to CDP-choline. Last, choline/ethanolaminephosphotransferase catalyzes phosphatidylcholine biosynthesis from CDP-choline. It requires either magnesium or manganese ions as cofactors. Phosphatidylethanolamine is also synthesized from phosphatidylserine at the mitochondrial inner membrane by phosphatidylserine decarboxylase. Phosphatidylserine, itself, is synthesized using a base-exchange reaction with phosphatidylcholine. This reaction is catalyzed by phosphatidylserine synthase which is located in the endoplasmic reticulum membrane.

## Steps
1. PC(20:5(5Z,8Z,11Z,14Z,17Z)/20:1(11Z)) + L-Serine => Choline + PS(20:5(5Z,8Z,11Z,14Z,17Z)/20:1(11Z)); enzyme: Phosphatidylserine synthase 1 (PTDSS1); EC 2.7.8.-
2. PS(20:5(5Z,8Z,11Z,14Z,17Z)/20:1(11Z)) => Carbon dioxide + PE(20:5(5Z,8Z,11Z,14Z,17Z)/20:1(11Z)); enzyme: Phosphatidylserine decarboxylase proenzyme (PISD)
3. Ethanolamine + Adenosine triphosphate => Adenosine diphosphate + Hydrogen Ion + O-Phosphoethanolamine; enzyme: Choline kinase alpha (CHKA); EC 2.7.1.82
4. Cytidine triphosphate + O-Phosphoethanolamine => CDP-Ethanolamine + Pyrophosphate; enzyme: Ethanolamine-phosphate cytidylyltransferase (PCYT2); EC 2.7.7.14
5. CDP-Ethanolamine + DG(20:5(5Z,8Z,11Z,14Z,17Z)/20:1(11Z)/0:0) => Cytidine monophosphate + PE(20:5(5Z,8Z,11Z,14Z,17Z)/20:1(11Z)); enzyme: Choline/ethanolaminephosphotransferase 1 (CEPT1)

## Linked pathways
Phosphatidylcholine Biosynthesis via PC(20:5(5Z,8Z,11Z,14Z,17Z)/20:1(11Z))

## Proteins
Phosphatidylserine synthase 1 (PTDSS1, P48651); Phosphatidylserine decarboxylase proenzyme (PISD, Q9UG56); Ethanolamine-phosphate cytidylyltransferase (PCYT2, Q99447); Choline/ethanolaminephosphotransferase 1 (CEPT1, Q9Y6K0); Choline kinase alpha (CHKA, P35790)

## Metabolites
Adenosine diphosphate; Adenosine triphosphate; CDP-Ethanolamine; Carbon dioxide; Choline; Cytidine monophosphate; Cytidine triphosphate; DG(20:5(5Z,8Z,11Z,14Z,17Z)/20:1(11Z)/0:0); Ethanolamine; Hydrogen Ion; L-Serine; O-Phosphoethanolamine; PC(20:5(5Z,8Z,11Z,14Z,17Z)/20:1(11Z)); PE(20:5(5Z,8Z,11Z,14Z,17Z)/20:1(11Z)); PS(20:5(5Z,8Z,11Z,14Z,17Z)/20:1(11Z)); Pyrophosphate

## References
PMID 22791820, PMID 10893425, PMID 19915674, PMID 1618328, PMID 16554811, PMID 15489334, PMID 9083101, PMID 14702039